One subsystem of AGORA2 Cronobacter sakazakii 2151, a genome-scale metabolic model of Cronobacter sakazakii 2151, version 2.01: 4 reactions and 2 genes.

reaction | equation | compartment | EC | gene rule | PMID
Coniferyl aldehyde:NADP oxidoreductase | Coniferaldehyde + H2O + NADP+ ⇌ Ferulate + 2 H+ + NADPH | cytosol | - | WP_004386063.1 or UOI_RS0113215 | -
Coniferyl aldehyde:NAD oxidoreductase | Coniferaldehyde + H2O + NAD+ ⇌ Ferulate + 2 H+ + NADH | cytosol | - | WP_004386063.1 or UOI_RS0113215 | -
sinapoyl aldehyde:NADP oxidoreductase | H2O + NADP+ + Sinapaldehyde ⇌ 2 H+ + NADPH + Sinapate | cytosol | - | UOI_RS0113215 or WP_004386063.1 | -
sinapoyl aldehyde:NAD oxidoreductase | H2O + NAD+ + Sinapaldehyde ⇌ 2 H+ + NADH + Sinapate | cytosol | - | WP_004386063.1 or UOI_RS0113215 | -

Subsystem: Phenylpropanoid biosynthesis